Lactobacillus plantarum strain MHO2.9 (Tjmoutinho/Lactobacillus): Galactose metabolism
Organism: Lactiplantibacillus plantarum
15 reactions and 20 genes.
The model file names no subsystems; reactions are grouped by the subsystem or pathway that their identifiers have in BiGG, VMH, KEGG or MetaCyc, so a group may be only a fragment of its pathway.

reaction | equation | compartment | EC | gene rule | PMID
rxn00214_c: UDPglucose 4-epimerase | UDP-glucose ⇌ UDP-galactose | cytosol | 5.1.3.2 | 1590_._338_._peg_._1277 or 1590_._338_._peg_._2430 or 1590_._338_._peg_._309 | -
rxn00355_c: UTP:alpha-D-galactose-1-phosphate uridylyltransferase | UTP + D-Galactose 1-phosphate ⇌ PPi + UDP-galactose | cytosol | 2.7.7.10 | 1590_._338_._peg_._1744 or 1590_._338_._peg_._310 | -
rxn02318_c: D-Galactose 6-phosphate ketol-isomerase | 6-Phospho-D-galactose ⇌ D-Tagatose 6-phosphate | cytosol | 5.3.1.26 | 1590_._338_._peg_._243 | -
rxn02316_c: UTP:D-Tagatose 6-phosphate 1-phosphotransferase | UTP + D-Tagatose 6-phosphate ⇌ UDP + H+ + D-Tagatose 1,6-biphosphate | cytosol | 2.7.1.11 | 1590_._338_._peg_._2635 or 1590_._338_._peg_._517 | -
rxn02315_c: CTP:D-Tagatose 6-phosphate 1-phosphotransferase | CTP + D-Tagatose 6-phosphate ⇌ H+ + CDP + D-Tagatose 1,6-biphosphate | cytosol | 2.7.1.11 | 1590_._338_._peg_._2635 or 1590_._338_._peg_._517 | -
rxn02314_c: ATP:D-tagatose-6-phosphate 1-phosphotransferase | ATP + D-Tagatose 6-phosphate ⇌ ADP + H+ + D-Tagatose 1,6-biphosphate | cytosol | 2.7.1.11, 2.7.1.144, 2.7.1.56 | 1590_._338_._peg_._2439 or 1590_._338_._peg_._2523 or (1590_._338_._peg_._2635 or 1590_._338_._peg_._517) or 1590_._338_._peg_._308 | -
rxn02317_c: ITP:D-Tagatose 6-phosphate 1-phosphotransferase | ITP + D-Tagatose 6-phosphate ⇌ H+ + IDP + D-Tagatose 1,6-biphosphate | cytosol | 2.7.1.11 | 1590_._338_._peg_._2635 or 1590_._338_._peg_._517 | -
rxn03856_c: Galactitol-1-phosphate:NAD oxidoreductase | NAD + Galactitol 1-phosphate ⇌ NADH + H+ + D-Tagatose 6-phosphate | cytosol | 1.1.1.-, 1.1.1.251 | 1590_._338_._peg_._251 or 1590_._338_._peg_._251 | -
rxn02596_c: a-galactosidase (stachyose) | H2O + Stachyose → Galactose + Melitose | cytosol | 3.2.1.22 | 1590_._338_._peg_._305 or 1590_._338_._peg_._807 | -
rxn00817_c: melibiose galactohydrolase | H2O + Melibiose ⇌ D-Glucose + Galactose | cytosol | 3.2.1.22 | 1590_._338_._peg_._305 or 1590_._338_._peg_._807 | -
rxn00808_c: ATP:D-galactose 1-phosphotransferase | ATP + Galactose ⇌ ADP + H+ + D-Galactose 1-phosphate | cytosol | 2.7.1.6 | 1590_._338_._peg_._308 | -
rxn00818_c: Raffinose galactohydrolase | H2O + Melitose → Sucrose + Galactose | cytosol | 3.2.1.22 | 1590_._338_._peg_._305 or 1590_._338_._peg_._807 | -
rxn00575_c: sucrose glucohydrolase | H2O + Sucrose → D-Glucose + D-Fructose | cytosol | 3.2.1.10, 3.2.1.20, 3.2.1.48 | (1590_._338_._peg_._185 or 1590_._338_._peg_._800 or 1590_._338_._peg_._803 or 1590_._338_._peg_._818) or 1590_._338_._peg_._181 | -
rxn00783_c: 2-dehydro-3-deoxy-D-galactonate-6-phosphate D-glyceraldehyde-3-phosphate-lyase (pyruvate-forming) | 2-Dehydro-3-deoxy-D-galactonate 6-phosphate ⇌ Pyruvate + Glyceraldehyde3-phosphate | cytosol | 4.1.2.21, 4.1.2.55 | 1590_._338_._peg_._3251 | -
rxn03838_c: rxn03838 | H2O + Manninotriose → Galactose + Melibiose | cytosol | 3.2.1.22 | 1590_._338_._peg_._305 or 1590_._338_._peg_._807 | -

Genes: 1590_._338_._peg_._2635, 1590_._338_._peg_._517, 1590_._338_._peg_._2439, 1590_._338_._peg_._2523, 1590_._338_._peg_._308, 1590_._338_._peg_._1277, 1590_._338_._peg_._2430, 1590_._338_._peg_._309, 1590_._338_._peg_._185, 1590_._338_._peg_._800, 1590_._338_._peg_._803, 1590_._338_._peg_._818, 1590_._338_._peg_._181, 1590_._338_._peg_._243, 1590_._338_._peg_._305, 1590_._338_._peg_._807, 1590_._338_._peg_._251, 1590_._338_._peg_._1744, 1590_._338_._peg_._310, 1590_._338_._peg_._3251